Nitrotoluene degradation - Klebsiella pneumoniae KCTC 2242
KEGG pathway kpo00633
Organism: Klebsiella pneumoniae KCTC 2242 (Prokaryotes > Bacteria > Enterobacteria > Klebsiella)
Projected from a reference pathway through KEGG orthologs, so not all of it need apply to this organism.
Only part of this genome's gene assignments is listed here.
Class: Metabolism > Xenobiotics biodegradation and metabolism

Reactions:
Trinitrotoluene => 4-Hydroxylamino-2,6-dinitrotoluene. Trinitrotoluene + 2 NADPH + 2 H+ <=> 4-Hydroxylamino-2,6-dinitrotoluene + 2 NADP+ + H2O (R08014, EC 1.-.-.-). Catalysed by nitroreductase / dihydropteridine reductase: KPN2242_05595.
Trinitrotoluene => 4-Hydroxylamino-2,6-dinitrotoluene. Trinitrotoluene + 2 NADH + 2 H+ <=> 4-Hydroxylamino-2,6-dinitrotoluene + 2 NAD+ + H2O (R08017, EC 1.-.-.-). Catalysed by nitroreductase / dihydropteridine reductase: KPN2242_05595.
Trinitrotoluene => 2-Hydroxylamino-4,6-dinitrotoluene. Trinitrotoluene + 2 NADH + 2 H+ <=> 2-Hydroxylamino-4,6-dinitrotoluene + 2 NAD+ + H2O (R08042, EC 1.-.-.-). Catalysed by nitroreductase / dihydropteridine reductase: KPN2242_05595.
